One subsystem of Genome-scale model of Yarrowia lipolytica W29 (yhong075-sketch/iyali26_gem), a genome-scale metabolic model of Yarrowia lipolytica: 5 reactions and 3 genes.

- H2O + acetyl-CoA + acetoacetyl-CoA => CoA + 3-hydroxy-3-methylglutaryl-CoA in the cytoplasm. hydroxymethylglutaryl CoA synthase (EC 2.3.3.10), encoded by YALI1_F38116g.
- NAD + (R)-3-Hydroxybutanoate <=> NADH + acetoacetate in the cytoplasm. (R)-3-Hydroxybutanoate:NAD+ oxidoreductase (EC 1.1.1.30), no gene assigned.
- H2O + acetyl-CoA + acetoacetyl-CoA => CoA + 3-hydroxy-3-methylglutaryl-CoA in the mitochondria. hydroxymethylglutaryl CoA synthase (EC 2.3.3.10), encoded by YALI1_F38116g.
- 3-hydroxy-3-methylglutaryl-CoA => acetyl-CoA + acetoacetate + H+_p+1 in the mitochondria. hydroxymethylglutaryl-CoA lyase (EC 4.1.3.4), encoded by YALI1_B29483g.
- succinyl-CoA + acetoacetate + H+_p+1 <=> acetoacetyl-CoA + succinate in the mitochondria. succinyl-CoA:acetoacetate CoA-transferase (EC 2.8.3.5), encoded by YALI1_F34029g.

Subsystem: Synthesis and degradation of ketone bodies